Cardiolipin Biosynthesis CL(a-13:0/i-15:0/a-13:0/i-15:0) (SMP0046249, PW047155)

Organism: Homo sapiens
Category: Metabolite Pathway / Disease

Description:
Cardiolipin (CL) is an important component of the inner mitochondrial membrane where it constitutes about 20% of the total lipid composition. It is essential for the optimal function of numerous enzymes that are involved in mitochondrial energy metabolism. (Wikipedia) Cardiolipin biosynthesis occurs mainly in the mitochondria, but there also exists an alternative synthesis route for CDP-diacylglycerol that takes place in the endoplasmic reticulum. This second route may supplement this pathway. All membrane-localized enzymes are coloured dark green in the image. First, dihydroxyacetone phosphate (or glycerone phosphate) from glycolysis is used by the cytosolic enzyme glycerol-3-phosphate dehydrogenase [NAD(+)] to synthesize sn-glycerol 3-phosphate. Second, the mitochondrial outer membrane enzyme glycerol-3-phosphate acyltransferase esterifies an acyl-group to the sn-1 position of sn-glycerol 3-phosphate to form 1-acyl-sn-glycerol 3-phosphate (lysophosphatidic acid or LPA). Third, the enzyme 1-acyl-sn-glycerol-3-phosphate acyltransferase converts LPA into phosphatidic acid (PA or 1,2-diacyl-sn-glycerol 3-phosphate) by esterifying an acyl-group to the sn-2 position of the glycerol backbone. PA is then transferred to the inner mitochondrial membrane to continue cardiolipin synthesis. Fourth, magnesium-dependent phosphatidate cytidylyltransferase catalyzes the conversion of PA into CDP-diacylglycerol. Fifth, CDP-diacylglycerol--glycerol-3-phosphate 3-phosphatidyltransferase synthesizes phosphatidylglycerophosphate (PGP). Sixth, phosphatidylglycerophosphatase and protein-tyrosine phosphatase dephosphorylates PGP to form phosphatidylglycerol (PG). Last, cardiolipin synthase catalyzes the synthesis of cardiolipin by transferring a phosphatidyl group from a second CDP-diacylglycerol to PG. It requires a divalent metal cation cofactor. Newly synthesized cardiolipins undergo remodeling, a process carried out by the enzyme tafazzin. A mutated tafazzin gene disrupts this post-synthetic remodeling and causes Barth syndrome (BTHS), an X-linked human disease (PMID: 16973164). BTHS patients seem to lack acyl specificity and consequently, many potential cardiolipin species can exist (PMID: 16226238).

Reactions:
1. NADH + Dihydroxyacetone phosphate + Hydrogen Ion => NAD + Glycerol 3-phosphate; catalysed by Glycerol-3-phosphate dehydrogenase [NAD(+)], cytoplasmic (GPD1)
2. Anteisotridecanoyl-CoA + Glycerol 3-phosphate => Coenzyme A + LPA(a-13:0/0:0); catalysed by Glycerol-3-phosphate acyltransferase 1, mitochondrial (GPAM)
3. Isopentadecanoyl-CoA + LPA(a-13:0/0:0) => Coenzyme A + PA(a-13:0/i-15:0); catalysed by 1-acyl-sn-glycerol-3-phosphate acyltransferase epsilon (AGPAT5)
4. Cytidine triphosphate + PA(a-13:0/i-15:0) => CDP-DG(a-13:0/i-15:0) + Pyrophosphate; catalysed by Phosphatidate cytidylyltransferase 2 (CDS2); EC 2.7.7.41
5. CDP-DG(a-13:0/i-15:0) + Glycerol 3-phosphate => Cytidine monophosphate + PGP(a-13:0/i-15:0); catalysed by CDP-diacylglycerol--glycerol-3-phosphate 3-phosphatidyltransferase, mitochondrial (PGS1); EC 2.7.8.5
6. Water + PGP(a-13:0/i-15:0) => PG(a-13:0/i-15:0) + Phosphate; catalysed by Phosphatidylglycerophosphatase and protein-tyrosine phosphatase 1 (PTPMT1)
7. CDP-DG(a-13:0/i-15:0) + PG(a-13:0/i-15:0) => Cytidine monophosphate + CL(a-13:0/i-15:0/a-13:0/i-15:0); catalysed by Cardiolipin synthase (CRLS1)

Linked pathways:
Glycolysis via Dihydroxyacetone phosphate

Proteins:
Phosphatidate cytidylyltransferase 2 (CDS2, O95674); Cardiolipin synthase (CRLS1, Q9UJA2); CDP-diacylglycerol--glycerol-3-phosphate 3-phosphatidyltransferase, mitochondrial (PGS1, Q32NB8); Glycerol-3-phosphate acyltransferase 1, mitochondrial (GPAM, Q9HCL2); Glycerol-3-phosphate dehydrogenase [NAD(+)], cytoplasmic (GPD1, P21695); Phosphatidylglycerophosphatase and protein-tyrosine phosphatase 1 (PTPMT1, Q8WUK0); 1-acyl-sn-glycerol-3-phosphate acyltransferase epsilon (AGPAT5, Q9NUQ2)

Metabolites:
Anteisotridecanoyl-CoA; CDP-DG(a-13:0/i-15:0); CL(a-13:0/i-15:0/a-13:0/i-15:0); Coenzyme A; Cytidine monophosphate; Cytidine triphosphate; Dihydroxyacetone phosphate; Glycerol 3-phosphate; Hydrogen Ion; Isopentadecanoyl-CoA; LPA(a-13:0/0:0); NAD; NADH; PA(a-13:0/i-15:0); PG(a-13:0/i-15:0); PGP(a-13:0/i-15:0); Phosphate; Pyrophosphate; Water

References:
PMID 16678169, PMID 21173190, PMID 22409430, PMID 18238778, PMID 16460752, PMID 24549054, PMID 7772607, PMID 14702039, PMID 17974005